# Biosynthesis of various plant secondary metabolites - Methylosinus sp. 3S-1
KEGG pathway myss00999
Organism: Methylosinus sp. 3S-1 (Prokaryotes > Bacteria > Alphaproteobacteria > Methylosinus)
Genes are placed on KEGG's reference pathway by orthology. The organism may not use every step.
Only part of this genome's gene assignments is listed here.
Class: Metabolism > Biosynthesis of other secondary metabolites

[Reactions]
L-Methionine => S-Adenosyl-L-methionine. Orthophosphate + Diphosphate + S-Adenosyl-L-methionine <=> ATP + L-Methionine + H2O (R00177, EC 2.5.1.6). Catalysed by S-adenosylmethionine synthetase: metK (Ms3S1_09620).
